One subsystem of BiGGr 562_60261, a genome-scale metabolic model of Escherichia coli (genome 562.60261): 6 reactions and 9 genes.
The model file names no subsystems; reactions are grouped by the subsystem or pathway that their identifiers have in BiGG, VMH, KEGG or MetaCyc, so a group may be only a fragment of its pathway.

1. glutaminase, EC 1.4.1.13, 1.4.7.1, 3.5.1.2
   L-glutamine + water -> L-glutamate(1-) + ammonium  (periplasm)
   Genes: GGGBLJAH_03483

2. glutaminase
   L-glutamine + water -> L-glutamate(1-) + ammonium  (cytosol)
   Genes: GGGBLJAH_01022 or GGGBLJAH_02047

3. Glutamate Decarboxylase, EC 4.1.1.15
   L-glutamate(1-) + hydron -> gamma-aminobutyric acid + carbon dioxide  (cytosol)
   Genes: GGGBLJAH_04102 or GGGBLJAH_02015

4. glutamate dehydrogenase (NADP)
   L-glutamate(1-) + water + NADP(3-) <-> 2-oxoglutarate(2-) + hydron + NADPH(4-) + ammonium  (cytosol)
   Genes: GGGBLJAH_02315 or (GGGBLJAH_03799 and GGGBLJAH_03798)

5. glutamate synthase (NADPH), EC 1.4.1.13
   2-oxoglutarate(2-) + L-glutamine + hydron + NADPH(4-) -> 2 L-glutamate(1-) + NADP(3-)  (cytosol)
   Genes: GGGBLJAH_03799 and GGGBLJAH_03798

6. glutamine synthetase, EC 6.3.1.2
   ATP(4-) + L-glutamate(1-) + ammonium -> ADP(3-) + L-glutamine + hydron + hydrogenphosphate  (cytosol)
   Genes: GGGBLJAH_04473

Genes: GGGBLJAH_01022, GGGBLJAH_02047, GGGBLJAH_04102, GGGBLJAH_02015, GGGBLJAH_03483, GGGBLJAH_02315, GGGBLJAH_03799, GGGBLJAH_03798, GGGBLJAH_04473

Subsystem: Glutamate Metabolism